# Cardiolipin Biosynthesis CL(18:2(9Z,12Z)/18:1(9Z)/18:0/16:0) (SMP0217428)

Organism: Homo sapiens
Category: Metabolite Pathway / Metabolic

## Summary
Cardiolipin (CL) is an important component of the inner mitochondrial membrane where it constitutes about 20% of the total lipid composition. It is essential for the optimal function of numerous enzymes that are involved in mitochondrial energy metabolism (Wikipedia). Cardiolipin biosynthesis occurs mainly in the mitochondria, but there also exists an alternative synthesis route for CDP-diacylglycerol that takes place in the endoplasmic reticulum. This second route may supplement this pathway. All membrane-localized enzymes are coloured dark green in the image. First, dihydroxyacetone phosphate (or glycerone phosphate) from glycolysis is used by the cytosolic enzyme glycerol-3-phosphate dehydrogenase [NAD(+)] to synthesize sn-glycerol 3-phosphate. Second, the mitochondrial outer membrane enzyme glycerol-3-phosphate acyltransferase esterifies an acyl-group to the sn-1 position of sn-glycerol 3-phosphate to form 1-acyl-sn-glycerol 3-phosphate (lysophosphatidic acid or LPA). Third, the enzyme 1-acyl-sn-glycerol-3-phosphate acyltransferase converts LPA into phosphatidic acid (PA or 1,2-diacyl-sn-glycerol 3-phosphate) by esterifying an acyl-group to the sn-2 position of the glycerol backbone. PA is then transferred to the inner mitochondrial membrane to continue cardiolipin synthesis. Fourth, magnesium-dependent phosphatidate cytidylyltransferase catalyzes the conversion of PA into CDP-diacylglycerol. Fifth, CDP-diacylglycerol--glycerol-3-phosphate 3-phosphatidyltransferase synthesizes phosphatidylglycerophosphate (PGP). Sixth, phosphatidylglycerophosphatase and protein-tyrosine phosphatase dephosphorylates PGP to form phosphatidylglycerol (PG). Last, cardiolipin synthase catalyzes the synthesis of cardiolipin by transferring a phosphatidyl group from a second CDP-diacylglycerol to PG. It requires a divalent metal cation cofactor.

## References
PMID 16678169, PMID 21173190, PMID 22409430, PMID 16460752, PMID 24549054, PMID 7772607, PMID 14702039, PMID 17974005